Lactobacillus delbrueckii subsp. bulgaricus strain Lb1-WT (Tjmoutinho/Lactobacillus): Fructose and mannose metabolism
Organism: Lactobacillus delbrueckii subsp. bulgaricus
7 reactions and 6 genes.
The model file names no subsystems; reactions are grouped by the subsystem or pathway that their identifiers have in BiGG, VMH, KEGG or MetaCyc, so a group may be only a fragment of its pathway.

reaction | equation | compartment | EC | gene rule | PMID
ATP:6-deoxy-L-galactose 1-phosphotransferase | ATP + L-Fucose ⇌ ADP + H+ + L-Fucose 1-phosphate | cytosol | 2.7.1.52 | 1585_._17_._peg_._814 | -
ATP:D-fructose 1-phosphotransferase | ATP + D-Fructose ⇌ ADP + H+ + D-fructose-1-phosphate | cytosol | 2.7.1.3 | 1585_._17_._peg_._1110 | -
ATP:D-fructose-1-phosphate 6-phosphotransferase | ATP + D-fructose-1-phosphate ⇌ ADP + H+ + D-fructose-1,6-bisphosphate | cytosol | 2.7.1.56 | 1585_._17_._peg_._814 | -
D-Fructose 1-phosphate D-glyceraldehyde-3-phosphate-lyase | D-fructose-1-phosphate ⇌ Glycerone-phosphate + D-Glyceraldehyde | cytosol | 4.1.2.13 | 1585_._17_._peg_._944 | -
L-Rhamnulose-1-phosphate lactaldehyde-lyase | L-Rhamnulose 1-phosphate ⇌ Glycerone-phosphate + L-Lactaldehyde | cytosol | 4.1.2.19 | 1585_._17_._peg_._1599 | -
ATP:D-glyceraldehyde 3-phosphotransferase | ATP + D-Glyceraldehyde ⇌ ADP + H+ + Glyceraldehyde3-phosphate | cytosol | 2.7.1.28 | 1585_._17_._peg_._911 | -
D-Mannose 6-phosphate 1,6-phosphomutase | D-mannose-6-phosphate ⇌ D-Mannose1-phosphate | cytosol | 5.4.2.8 | 1585_._17_._peg_._699 | -

Genes: 1585_._17_._peg_._911, 1585_._17_._peg_._814, 1585_._17_._peg_._1110, 1585_._17_._peg_._944, 1585_._17_._peg_._1599, 1585_._17_._peg_._699